2702.505 (emmamglass/bacterialvaginosis_interactions): Porphyrin and chlorophyll metabolism
Organism: Gardnerella vaginalis
10 reactions and 11 genes.
The model file names no subsystems; reactions are grouped by the subsystem or pathway that their identifiers have in BiGG, VMH, KEGG or MetaCyc, so a group may be only a fragment of its pathway.
The model names genes by KEGG entries, such as paa:Paes_1535. These are probably homologs, not this organism's own genes.

- Chlorophyllide + Reducedferredoxin + 2 H+ ⇌ 2-deacetyl-2-vinyl bacteriochlorophyllide a + Oxidizedferredoxin in the cytosol. 3-vinylbacteriochlorophyllide-a:ferredoxin oxidoreductase, encoded by paa:Paes_1535.
- 2-devinyl-2-hydroxyethylchlorophyllide a + 2 H+ + Reducedferredoxin ⇌ 3-Hydroxyethylbacteriochlorophyllide a + Oxidizedferredoxin in the cytosol. 3-hydroxyethylbacteriochlorophyllide-a:ferredoxin oxidoreductase, encoded by paa:Paes_1535.
- Mg + Protoporphyrin + H2O + ATP ⇌ Mg-protoporphyrin IX + ADP + Phosphate + 3 H+ in the cytosol. Magnesium-protoporphyrin IX chelatase (EC 6.6.1.1), encoded by mka:MK0192 or ssan:NX02_18490.
- Dimethylbenzimidazole + Nicotinate ribonucleotide ⇌ alpha-Ribazole 5'-phosphate + H+ + Niacin in the cytosol. CobT (EC 2.4.2.21), encoded by bpsa:BBU_1201.
- H2O + alpha-Ribazole 5'-phosphate → alpha-Ribazole + Phosphate in the cytosol. alpha-ribazole 5-phosphate phosphatase (EC 3.1.3.73), encoded by cjk:jk0669.
- Cobalt-precorrin 5B + S-Adenosyl-L-methionine ⇌ Cobalt-precorrin 6 + S-Adenosyl-homocysteine + H+ in the cytosol. S-Adenosyl-L-Methionine:Cobalt-Precorrin-5B (C1)-Methyltransferase (EC 2.1.1.195), encoded by fpra:CG447_11805 or pth:PTH_0951.
- L-Glutamate1-semialdehyde ⇌ 5-Aminolevulinate in the cytosol. (S)-4-Amino-5-oxopentanoate 4,5-aminomutase (EC 5.4.3.8), encoded by ckp:ckrop_1905.
- Adenosyl cobyrinate diamide + 4 H2O + 4 ATP + 4 L-Glutamine ⇌ Adenosylcobyric acid + 4 ADP + 4 Phosphate + 4 L-Glutamate + 4 H+ in the cytosol. adenosylcobyric acid synthase (glutamine-hydrolysing) (EC 6.3.5.10), encoded by dor:Desor_2793.
- CoproporphyrinogenIII + 2 S-Adenosyl-L-methionine ⇌ ProtoporphyrinogenIX + 2 5'-Deoxyadenosine + 2 CO2 + 2 L-Methionine in the cytosol. Coproporphyrinogen-Iii:S-Adenosyl-L-Methionine Oxidoreductase(Decarboxylating) (EC 1.3.98.3, 1.3.99.22), encoded by dfo:Dform_00671.
- Co2+ + Sirohydrochlorin ⇌ Cobalt-precorrin 2 + 2 H+ in the cytosol. Anaerobic Cobalt Chelatase (EC 4.99.1.3), encoded by kal:KALB_1452.